One subsystem of AGORA2 Escherichia coli KTE156, a genome-scale metabolic model of Escherichia coli KTE156, version 2.01: 204 reactions and 72 genes (part 1 of 2).

- 1-Alkenyl-2-acylglycerol + CDPcholine ⇌ Choline plasmalogen + CMP + H+ in the cytosol. CDPcholine:1-alkenyl-2-acylglycerol cholinephosphotransferase, encoded by WP_001326708.1.
- 1-alkyl-sn-glycerol 3-phosphate(1-) + Acetyl-CoA + H+ ⇌ 2-Acetyl-1-alkyl-sn-glycero-3-phosphate + CoA in the cytosol. Acetyl-CoA:1-alkyl-sn-glycero-3-phosphate 2-O-acetyltransferase, encoded by WP_000989419.1 or A31A_RS11135.
- 14-methyl-hexa-decanoyl-ACP + CoA ⇌ acyl carrier protein + fa12coa,Anteiso-C17:0 CoA Anteisoheptadecanoyl-CoA in the cytosol. 14-methyl-hexa-decanoyl-ACP[acyl-carrier-protein] transferase (EC 2.3.1.180), encoded by A31A_RS14080.
- 2-methylbutanoyl-CoA(4-) + acyl carrier protein ⇌ 2-methylbutanoyl-ACP,2-methylbutyryl-ACP + CoA in the cytosol. 2-methylbutanoyl-CoA[acyl-carrier-protein] transferase (EC 2.3.1.180), encoded by A31A_RS14080.
- 12-methyl-tetra-decanoyl-ACP + CoA ⇌ acyl carrier protein + fa4coa,Anteiso-C15:0 CoA Anteisopentadecanoyl-CoA in the cytosol. 12-methyl-tetra-decanoyl-ACP[acyl-carrier-protein] transferase (EC 2.3.1.180), encoded by A31A_RS14080.
- acyl carrier protein + isobutyryl-CoA(4-) ⇌ 2-methylpropionyl-ACP,isobutyryl-ACP + CoA in the cytosol. 2-methylpropionyl-CoA[acyl-carrier-protein] transferase (EC 2.3.1.180), encoded by A31A_RS14080.
- 14-methyl-pentadecanoyl-ACP + CoA ⇌ acyl carrier protein + fa6coa,Iso-C16:0 CoA Isohexadecanoyl-CoA in the cytosol. 14-methyl-pentadecanoyl-ACP[acyl-carrier-protein] transferase (EC 2.3.1.180), encoded by A31A_RS14080.
- 15-methyl-hexa-decanoyl-ACP + CoA ⇌ acyl carrier protein + fa11coa, Iso-C17:0 CoA Isoheptadecanoyl-CoA in the cytosol. 15-methyl-hexa-decanoyl-ACP[acyl-carrier-protein] transferase (EC 2.3.1.180), encoded by A31A_RS14080.
- 13-methyl-tetra-decanoyl-ACP + CoA ⇌ acyl carrier protein + fa3coa,Iso-C15:0 CoA Isopentadecanoyl-CoA in the cytosol. 13-methyl-tetra-decanoyl-ACP[acyl-carrier-protein] transferase (EC 2.3.1.180), encoded by A31A_RS14080.
- 12-methyl-tridecanoyl-ACP + CoA ⇌ acyl carrier protein + fa1coa,Iso-C14:0 CoA Isotetradecanoyl-CoA in the cytosol. 12-methyl-tridecanoyl-ACP[acyl-carrier-protein] transferase (EC 2.3.1.180), encoded by A31A_RS14080.
- acyl carrier protein + Isovaleryl-CoA ⇌ 3-methylbutanoyl-ACP,isovaleryl-ACP + CoA in the cytosol. 3-methylbutanoyl-CoA[acyl-carrier-protein] transferase (EC 2.3.1.180), encoded by A31A_RS14080.
- CoA + Palmitoyl-ACP (n-C16:0ACP) ⇌ acyl carrier protein + Palmitoyl-CoA (n-C16:0CoA) in the cytosol. hexadecanoyl-ACP[acyl-carrier-protein] transferase (EC 2.3.1.180), encoded by A31A_RS14080.
- CoA + Octadecanoyl-ACP (n-C18:0ACP) ⇌ acyl carrier protein + Stearoyl-CoA (n-C18:0CoA) in the cytosol. stearyl-ACP[acyl-carrier-protein] transferase (EC 2.3.1.180), encoded by A31A_RS14080.
- CoA + Myristoyl-ACP (n-C14:0ACP) ⇌ acyl carrier protein + Tetradecanoyl-CoA (n-C14:0CoA) in the cytosol. tetradecanoyl-ACP[acyl-carrier-protein] transferase (EC 2.3.1.180), encoded by A31A_RS14080.
- 1-tetradecanoyl-sn-glycerol 3-phosphate + Tetradecanoyl-CoA (n-C14:0CoA) → CoA + 1,2-ditetradecanoyl-sn-glycerol 3-phosphate in the cytosol. myristoyl-1-acylglycerol-3-phosphate O-acyltransferase (EC 2.3.1.51), encoded by A31A_RS04735 or WP_000965722.1.
- CTP + H+ + 1,2-ditetradecanoyl-sn-glycerol 3-phosphate → CDP-1,2-ditetradecanoylglycerol + Diphosphate in the cytosol. CDP-diacylglycerol synthetase (n-C14:0) (EC 2.7.7.41), encoded by A31A_RS12780 or WP_000922446.1 or A31A_RS18310.
- CDP-1,2-ditetradecanoylglycerol + H2O → CMP + 2 H+ + 1,2-ditetradecanoyl-sn-glycerol 3-phosphate in the cytosol. CDP-Diacylglycerol pyrophostatase (n-C14:0) (EC 3.6.1.26), encoded by WP_001326656.1 or A31A_RS00255.
- CDP-1,2-ditetradecanoylglycerol + Glycerol 3-phosphate → CMP + H+ + Phosphatidylglycerophosphate (ditetradecanoyl, n-C14:0) in the cytosol. Phosphatidylglycerol synthase (n-C14:0) (EC 2.7.8.5), encoded by WP_001572781.1 or A31A_RS12785 or A31A_RS10285.
- H2O + Phosphatidylglycerophosphate (ditetradecanoyl, n-C14:0) → Phosphatidylglycerol (ditetradecanoyl, n-C14:0) + phosphate in the cytosol. phosphatidylglycerol phosphate phosphatase (n-C14:0) (EC 3.1.3.27), encoded by (WP_000154044.1 or A31A_RS17345) or (WP_001256538.1 or A31A_RS13270).
- 2 Phosphatidylglycerol (ditetradecanoyl, n-C14:0) ⇌ cardiolipin (tetratetradecanoyl, n-C14:0) + Glycerol in the cytosol. myristoyl-cardiolipin synthase (EC 2.7.8.-), encoded by A31A_RS15690 or A31A_RS13420.
- 2 Phosphatidylglycerol (dihexadecanoyl, n-C16:0) ⇌ cardiolipin (tetrahexadecanoyl, n-C16:0) + Glycerol in the cytosol. palmitoyl-cardiolipin synthase (EC 2.7.8.-), encoded by A31A_RS15690 or A31A_RS13420.
- 2 Phosphatidylglycerol (dioctadecanoyl, n-C18:0) ⇌ cardiolipin (tetraoctadecanoyl, n-C18:0) + Glycerol in the cytosol. stearoyl-cardiolipin synthase (EC 2.7.8.-), encoded by A31A_RS15690 or A31A_RS13420.
- 2 Phosphatidylglycerol (12-methyl-tetradecanoyl, anteiso-C15) ⇌ cardiolipin (12-methyl-tetradecanoyl, anteiso-C15) + Glycerol in the cytosol. anteisopentadecanoyl-cardiolipin synthase (EC 2.7.8.-), encoded by A31A_RS13420 or A31A_RS15690.
- 2 Phosphatidylglycerol (14-methyl-hexadecanoyl, anteiso-C17) ⇌ cardiolipin (14-methyl-hexadecanoyl, anteiso-C17) + Glycerol in the cytosol. anteisoheptadecanoyl-cardiolipin synthase (EC 2.7.8.-), encoded by A31A_RS15690 or A31A_RS13420.
- 2 Phosphatidylglycerol (12-methyltridecanoyl, iso-C14) ⇌ cardiolipin (12-methyl-tridecanoyl, iso-C14) + Glycerol in the cytosol. isotetradecanoyl-cardiolipin synthase (EC 2.7.8.-), encoded by A31A_RS15690 or A31A_RS13420.
- 2 Phosphatidylglycerol (13-methyltetradecanoyl, iso-C15) ⇌ cardiolipin (13-methyl-tetradecanoyl, iso-C15) + Glycerol in the cytosol. isopentadecanoyl-cardiolipin synthase (EC 2.7.8.-), encoded by A31A_RS13420 or A31A_RS15690.
- 2 Phosphatidylglycerol (14-methylpentadecanoyl, iso-C16) ⇌ cardiolipin (14-methyl-pentadecanoyl, iso-C16) + Glycerol in the cytosol. isohexadecanoyl-cardiolipin synthase (EC 2.7.8.-), encoded by A31A_RS13420 or A31A_RS15690.
- 2 Phosphatidylglycerol (15-methyl-hexadecanoyl, iso-C17) ⇌ cardiolipin (15-methyl-hexadecanoyl, iso-C17) + Glycerol in the cytosol. isoheptadecanoyl-cardiolipin synthase (EC 2.7.8.-), encoded by A31A_RS15690 or A31A_RS13420.
- Glycerol + NAD+ → glycerone + H+ + NADH in the cytosol. Glycerol dehydrogenase (EC 1.1.1.6), encoded by (A31A_RS16550 or A31A_RS00120 or WP_000374004.1) or (A31A_RS16550 or A31A_RS00120 or WP_000374004.1).
- ATP + Glycerol → ADP + Glycerol 3-phosphate + H+ in the cytosol. Glycerol Kinase (EC 2.7.1.30), encoded by A31A_RS00215 or WP_000136788.1.
- Dodecanoyl-ACP (n-C12:0ACP) + Glycerol 3-phosphate → 1-acyl-sn-glycerol 3-phosphate(2-) + acyl carrier protein in the cytosol. glycerol-3-phosphate acyltransferase (C12:0) (EC 2.3.1.15), encoded by (WP_001272796.1 or A31A_RS20925) or (A31A_RS04545 and A31A_RS14090).
- 1-acyl-sn-glycerol 3-phosphate(2-) + Dodecanoyl-ACP (n-C12:0ACP) → acyl carrier protein + 1,2-didodecanoyl-sn-glycerol 3-phosphate in the cytosol. 1-tetradecanoyl-sn-glycerol 3-phosphate O-acyltransferase (n-C12:0) (EC 2.3.1.51), encoded by WP_000965722.1 or A31A_RS04735.
- CTP + H+ + 1,2-didodecanoyl-sn-glycerol 3-phosphate → CDP-1,2-didodecanoylglycerol + Diphosphate in the cytosol. CDP-diacylglycerol synthetase (n-C12:0) (EC 2.7.7.41), encoded by WP_000922446.1 or A31A_RS18310 or A31A_RS12780.
- CDP-1,2-didodecanoylglycerol + H2O → CMP + 2 H+ + 1,2-didodecanoyl-sn-glycerol 3-phosphate in the cytosol. CDP-Diacylglycerol pyrophostatase (n-C12:0) (EC 3.6.1.26), encoded by A31A_RS00255 or WP_001326656.1.
- CDP-1,2-didodecanoylglycerol + Glycerol 3-phosphate → CMP + H+ + Phosphatidylglycerophosphate (didodecanoyl, n-C12:0) in the cytosol. Phosphatidylglycerol synthase (n-C12:0) (EC 2.7.8.5), encoded by A31A_RS10285 or WP_001572781.1 or A31A_RS12785.
- H2O + Phosphatidylglycerophosphate (didodecanoyl, n-C12:0) → Phosphatidylglycerol (didodecanoyl, n-C12:0) + phosphate in the cytosol. phosphatidylglycerol phosphate phosphatase (n-C14:0) (EC 3.1.3.27), encoded by (A31A_RS17345 or WP_000154044.1) or (WP_001256538.1 or A31A_RS13270).
- CDP-1,2-didodecanoylglycerol + L-serine → CMP + H+ + phosphatidylserine (didodecanoyl, n-C12:0) in the cytosol. Phosphatidylserine syntase (n-C12:0) (EC 2.7.8.8), encoded by A31A_RS06845.
- H+ + phosphatidylserine (didodecanoyl, n-C12:0) → CO2 + phosphatidylethanolamine (didodecanoyl, n-C12:0) in the cytosol. Phosphatidylserine decarboxylase (n-C12:0) (EC 4.1.1.65), encoded by A31A_RS20315.
- 1-acyl-sn-glycerol 3-phosphate(2-) + H2O → laurate + Glycerol 3-phosphate + H+ in the cytosol. Lysophospholipase L1 (2-acylglycerophosphotidate, n-C12:0) (EC 3.1.1.5), encoded by WP_000487654.1 or A31A_RS00710.
- Glycerol 3-phosphate + Myristoyl-ACP (n-C14:0ACP) → 1-tetradecanoyl-sn-glycerol 3-phosphate + acyl carrier protein in the cytosol. glycerol-3-phosphate acyltransferase (C14:0) (EC 2.3.1.15), encoded by (A31A_RS20925 or WP_001272796.1) or (A31A_RS14090 and A31A_RS04545).
- 1-tetradecanoyl-sn-glycerol 3-phosphate + Myristoyl-ACP (n-C14:0ACP) → acyl carrier protein + 1,2-ditetradecanoyl-sn-glycerol 3-phosphate in the cytosol. 1-tetradecanoyl-sn-glycerol 3-phosphate O-acyltransferase (n-C14:0) (EC 2.3.1.51), encoded by WP_000965722.1 or A31A_RS04735.
- 1-tetradecanoyl-sn-glycerol 3-phosphate + H2O → Glycerol 3-phosphate + H+ + tetradecanoate (n-C14:0) in the cytosol. Lysophospholipase L1 (2-acylglycerophosphotidate, n-C14:0) (EC 3.1.1.5), encoded by A31A_RS00710 or WP_000487654.1.
- Glycerol 3-phosphate + cis-tetradec-7-enoyl-[acyl-carrier protein] (n-C14:1) → 1-tetradec-7-enoyl-sn-glycerol 3-phosphate + acyl carrier protein in the cytosol. glycerol-3-phosphate acyltransferase (C14:1) (EC 2.3.1.15), encoded by (A31A_RS20925 or WP_001272796.1) or (A31A_RS14090 and A31A_RS04545).
- 1-tetradec-7-enoyl-sn-glycerol 3-phosphate + cis-tetradec-7-enoyl-[acyl-carrier protein] (n-C14:1) → acyl carrier protein + 1,2-ditetradec-7-enoyl-sn-glycerol 3-phosphate in the cytosol. 1-tetradec-7-enoyl-sn-glycerol 3-phosphate O-acyltransferase (n-C14:1) (EC 2.3.1.51), encoded by WP_000965722.1 or A31A_RS04735.
- CTP + H+ + 1,2-ditetradec-7-enoyl-sn-glycerol 3-phosphate → CDP-1,2-ditetradec-7-enoylglycerol + Diphosphate in the cytosol. CDP-diacylglycerol synthetase (n-C14:1) (EC 2.7.7.41), encoded by A31A_RS12780 or WP_000922446.1 or A31A_RS18310.
- CDP-1,2-ditetradec-7-enoylglycerol + H2O → CMP + 2 H+ + 1,2-ditetradec-7-enoyl-sn-glycerol 3-phosphate in the cytosol. CDP-Diacylglycerol pyrophostatase (n-C14:1) (EC 3.6.1.26), encoded by A31A_RS00255 or WP_001326656.1.
- CDP-1,2-ditetradec-7-enoylglycerol + Glycerol 3-phosphate → CMP + H+ + Phosphatidylglycerophosphate (ditetradec-7-enoyl, n-C14:1) in the cytosol. Phosphatidylglycerol synthase (n-C14:1) (EC 2.7.8.5), encoded by WP_001572781.1 or A31A_RS12785 or A31A_RS10285.
- H2O + Phosphatidylglycerophosphate (ditetradec-7-enoyl, n-C14:1) → Phosphatidylglycerol (ditetradec-7-enoyl, n-C14:1) + phosphate in the cytosol. phosphatidylglycerol phosphate phosphatase (n-C14:1) (EC 3.1.3.27), encoded by (A31A_RS17345 or WP_000154044.1) or (A31A_RS13270 or WP_001256538.1).
- CDP-1,2-ditetradec-7-enoylglycerol + L-serine → CMP + H+ + phosphatidylserine (ditetradec-7-enoyl, n-C14:1) in the cytosol. Phosphatidylserine syntase (n-C14:1) (EC 2.7.8.8), encoded by A31A_RS06845.
- H+ + phosphatidylserine (ditetradec-7-enoyl, n-C14:1) → CO2 + phosphatidylethanolamine (ditetradec-7-enoyl, n-C14:1) in the cytosol. Phosphatidylserine decarboxylase (n-C14:1) (EC 4.1.1.65), encoded by A31A_RS20315.
- 1-tetradec-7-enoyl-sn-glycerol 3-phosphate + H2O → Glycerol 3-phosphate + H+ + tetradecenoate (n-C14:1) in the cytosol. Lysophospholipase L1 (2-acylglycerophosphotidate, n-C14:1) (EC 3.1.1.5), encoded by A31A_RS00710 or WP_000487654.1.
- Glycerol 3-phosphate + Palmitoyl-ACP (n-C16:0ACP) → 1-hexadecanoyl-sn-glycerol 3-phosphate + acyl carrier protein in the cytosol. glycerol-3-phosphate acyltransferase (C16:0) (EC 2.3.1.15), encoded by (A31A_RS20925 or WP_001272796.1) or (A31A_RS04545 and A31A_RS14090).
- 1-hexadecanoyl-sn-glycerol 3-phosphate + Palmitoyl-CoA (n-C16:0CoA) → CoA + 1,2-dihexadecanoyl-sn-glycerol 3-phosphate in the cytosol. palmitoyl-1-acylglycerol-3-phosphate O-acyltransferase (EC 2.3.1.51), encoded by WP_000965722.1 or A31A_RS04735.
- CTP + H+ + 1,2-dihexadecanoyl-sn-glycerol 3-phosphate → CDP-1,2-dihexadecanoylglycerol + Diphosphate in the cytosol. CDP-diacylglycerol synthetase (n-C16:0) (EC 2.7.7.41), encoded by A31A_RS18310 or WP_000922446.1 or A31A_RS12780.
- CDP-1,2-dihexadecanoylglycerol + H2O → CMP + 2 H+ + 1,2-dihexadecanoyl-sn-glycerol 3-phosphate in the cytosol. CDP-Diacylglycerol pyrophostatase (n-C16:0) (EC 3.6.1.26), encoded by WP_001326656.1 or A31A_RS00255.
- CDP-1,2-dihexadecanoylglycerol + Glycerol 3-phosphate → CMP + H+ + Phosphatidylglycerophosphate (dihexadecanoyl, n-C16:0) in the cytosol. Phosphatidylglycerol synthase (n-C16:0) (EC 2.7.8.5), encoded by A31A_RS10285 or WP_001572781.1 or A31A_RS12785.
- H2O + Phosphatidylglycerophosphate (dihexadecanoyl, n-C16:0) → Phosphatidylglycerol (dihexadecanoyl, n-C16:0) + phosphate in the cytosol. phosphatidylglycerol phosphate phosphatase (n-C16:0) (EC 3.1.3.27), encoded by (WP_000154044.1 or A31A_RS17345) or (WP_001256538.1 or A31A_RS13270).
- CDP-1,2-dihexadecanoylglycerol + L-serine → CMP + H+ + phosphatidylserine (dihexadecanoyl, n-C16:0) in the cytosol. Phosphatidylserine syntase (n-C16:0) (EC 2.7.8.8), encoded by A31A_RS06845.
- H+ + phosphatidylserine (dihexadecanoyl, n-C16:0) → CO2 + phosphatidylethanolamine (dihexadecanoyl, n-C16:0) in the cytosol. Phosphatidylserine decarboxylase (n-C16:0) (EC 4.1.1.65), encoded by A31A_RS20315.
- 1-hexadecanoyl-sn-glycerol 3-phosphate + Palmitoyl-ACP (n-C16:0ACP) → acyl carrier protein + 1,2-dihexadecanoyl-sn-glycerol 3-phosphate in the cytosol. 1-hexadecanoyl-sn-glycerol 3-phosphate O-acyltransferase (n-C16:0) (EC 2.3.1.51), encoded by A31A_RS04735 or WP_000965722.1.
- 1-hexadecanoyl-sn-glycerol 3-phosphate + H2O → Glycerol 3-phosphate + H+ + Hexadecanoate (n-C16:0) in the cytosol. Lysophospholipase L1 (2-acylglycerophosphotidate, n-C16:0) (EC 3.1.1.5), encoded by A31A_RS00710 or WP_000487654.1.
- Glycerol 3-phosphate + cis-hexadec-9-enoyl-[acyl-carrier protein] (n-C16:1) → 1-hexadec-9-enoyl-sn-glycerol 3-phosphate + acyl carrier protein in the cytosol. glycerol-3-phosphate acyltransferase (C16:1) (EC 2.3.1.15), encoded by (WP_001272796.1 or A31A_RS20925) or (A31A_RS14090 and A31A_RS04545).
- 1-hexadec-9-enoyl-sn-glycerol 3-phosphate + cis-hexadec-9-enoyl-[acyl-carrier protein] (n-C16:1) → acyl carrier protein + 1,2-dihexadec-9-enoyl-sn-glycerol 3-phosphate in the cytosol. 1-hexadec-7-enoyl-sn-glycerol 3-phosphate O-acyltransferase (n-C16:1) (EC 2.3.1.51), encoded by WP_000965722.1 or A31A_RS04735.
- CTP + H+ + 1,2-dihexadec-9-enoyl-sn-glycerol 3-phosphate → CDP-1,2-dihexadec-9-enoylglycerol + Diphosphate in the cytosol. CDP-diacylglycerol synthetase (n-C16:1) (EC 2.7.7.41), encoded by A31A_RS12780 or WP_000922446.1 or A31A_RS18310.
- CDP-1,2-dihexadec-9-enoylglycerol + H2O → CMP + 2 H+ + 1,2-dihexadec-9-enoyl-sn-glycerol 3-phosphate in the cytosol. CDP-Diacylglycerol pyrophostatase (n-C16:1) (EC 3.6.1.26), encoded by A31A_RS00255 or WP_001326656.1.
- CDP-1,2-dihexadec-9-enoylglycerol + Glycerol 3-phosphate → CMP + H+ + Phosphatidylglycerophosphate (dihexadec-9-enoyl, n-C16:1) in the cytosol. Phosphatidylglycerol synthase (n-C16:1) (EC 2.7.8.5), encoded by A31A_RS10285 or WP_001572781.1 or A31A_RS12785.
- H2O + Phosphatidylglycerophosphate (dihexadec-9-enoyl, n-C16:1) → Phosphatidylglycerol (dihexadec-9-enoyl, n-C16:1) + phosphate in the cytosol. phosphatidylglycerol phosphate phosphatase (n-C16:1) (EC 3.1.3.27), encoded by (WP_000154044.1 or A31A_RS17345) or (WP_001256538.1 or A31A_RS13270).
- CDP-1,2-dihexadec-9-enoylglycerol + L-serine → CMP + H+ + phosphatidylserine (dihexadec-9-enoyl, n-C16:1) in the cytosol. Phosphatidylserine syntase (n-C16:1) (EC 2.7.8.8), encoded by A31A_RS06845.
- H+ + phosphatidylserine (dihexadec-9-enoyl, n-C16:1) → CO2 + phosphatidylethanolamine (dihexadec-9enoyl, n-C16:1) in the cytosol. Phosphatidylserine decarboxylase (n-C16:1) (EC 4.1.1.65), encoded by A31A_RS20315.
- 1-hexadec-9-enoyl-sn-glycerol 3-phosphate + H2O → Glycerol 3-phosphate + H+ + Hexadecenoate (n-C16:1) in the cytosol. Lysophospholipase L1 (2-acylglycerophosphotidate, n-C16:1) (EC 3.1.1.5), encoded by A31A_RS00710 or WP_000487654.1.
- Glycerol 3-phosphate + Octadecanoyl-ACP (n-C18:0ACP) → 1-octadecanoyl-sn-glycerol 3-phosphate + acyl carrier protein in the cytosol. glycerol-3-phosphate acyltransferase (C18:0) (EC 2.3.1.15), encoded by (A31A_RS20925 or WP_001272796.1) or (A31A_RS04545 and A31A_RS14090).
- 1-octadecanoyl-sn-glycerol 3-phosphate + Stearoyl-CoA (n-C18:0CoA) → CoA + 1,2-dioctadecanoyl-sn-glycerol 3-phosphate in the cytosol. stearoyl-1-acylglycerol-3-phosphate O-acyltransferase (EC 2.3.1.51), encoded by A31A_RS04735 or WP_000965722.1.
- CTP + H+ + 1,2-dioctadecanoyl-sn-glycerol 3-phosphate → CDP-1,2-dioctadecanoylglycerol + Diphosphate in the cytosol. CDP-diacylglycerol synthetase (n-C18:0) (EC 2.7.7.41), encoded by A31A_RS18310 or WP_000922446.1 or A31A_RS12780.
- CDP-1,2-dioctadecanoylglycerol + H2O → CMP + 2 H+ + 1,2-dioctadecanoyl-sn-glycerol 3-phosphate in the cytosol. CDP-Diacylglycerol pyrophostatase (n-C18:0) (EC 3.6.1.26), encoded by WP_001326656.1 or A31A_RS00255.
- CDP-1,2-dioctadecanoylglycerol + Glycerol 3-phosphate → CMP + H+ + Phosphatidylglycerophosphate (dioctadecanoyl, n-C18:0) in the cytosol. Phosphatidylglycerol synthase (n-C18:0) (EC 2.7.8.5), encoded by A31A_RS10285 or A31A_RS12785 or WP_001572781.1.
- H2O + Phosphatidylglycerophosphate (dioctadecanoyl, n-C18:0) → Phosphatidylglycerol (dioctadecanoyl, n-C18:0) + phosphate in the cytosol. phosphatidylglycerol phosphate phosphatase (n-C18:0) (EC 3.1.3.27), encoded by (A31A_RS17345 or WP_000154044.1) or (WP_001256538.1 or A31A_RS13270).
- CDP-1,2-dioctadecanoylglycerol + L-serine → CMP + H+ + phosphatidylserine (dioctadecanoyl, n-C18:0) in the cytosol. Phosphatidylserine syntase (n-C18:0) (EC 2.7.8.8), encoded by A31A_RS06845.
- H+ + phosphatidylserine (dioctadecanoyl, n-C18:0) → CO2 + phosphatidylethanolamine (dioctadecanoyl, n-C18:0) in the cytosol. Phosphatidylserine decarboxylase (n-C18:0) (EC 4.1.1.65), encoded by A31A_RS20315.
- 1-octadecanoyl-sn-glycerol 3-phosphate + Octadecanoyl-ACP (n-C18:0ACP) → acyl carrier protein + 1,2-dioctadecanoyl-sn-glycerol 3-phosphate in the cytosol. 1-octadecanoyl-sn-glycerol 3-phosphate O-acyltransferase (n-C18:0) (EC 2.3.1.51), encoded by A31A_RS04735 or WP_000965722.1.
- 1-octadecanoyl-sn-glycerol 3-phosphate + H2O → Glycerol 3-phosphate + H+ + octadecanoate (n-C18:0) in the cytosol. Lysophospholipase L1 (2-acylglycerophosphotidate, n-C18:0) (EC 3.1.1.5), encoded by WP_000487654.1 or A31A_RS00710.
- Glycerol 3-phosphate + cis-octadec-11-enoyl-[acyl-carrier protein] (n-C18:1) → 1-octadec-11-enoyl-sn-glycerol 3-phosphate + acyl carrier protein in the cytosol. glycerol-3-phosphate acyltransferase (C18:1) (EC 2.3.1.15), encoded by (WP_001272796.1 or A31A_RS20925) or (A31A_RS14090 and A31A_RS04545).
- 1-octadec-11-enoyl-sn-glycerol 3-phosphate + cis-octadec-11-enoyl-[acyl-carrier protein] (n-C18:1) → acyl carrier protein + 1,2-dioctadec-11-enoyl-sn-glycerol 3-phosphate in the cytosol. 1-octadec-7-enoyl-sn-glycerol 3-phosphate O-acyltransferase (n-C18:1) (EC 2.3.1.51), encoded by WP_000965722.1 or A31A_RS04735.
- CTP + H+ + 1,2-dioctadec-11-enoyl-sn-glycerol 3-phosphate → CDP-1,2-dioctadec-11-enoylglycerol + Diphosphate in the cytosol. CDP-diacylglycerol synthetase (n-C18:1) (EC 2.7.7.41), encoded by A31A_RS12780 or WP_000922446.1 or A31A_RS18310.
- CDP-1,2-dioctadec-11-enoylglycerol + H2O → CMP + 2 H+ + 1,2-dioctadec-11-enoyl-sn-glycerol 3-phosphate in the cytosol. CDP-Diacylglycerol pyrophostatase (n-C18:1) (EC 3.6.1.26), encoded by A31A_RS00255 or WP_001326656.1.
- CDP-1,2-dioctadec-11-enoylglycerol + Glycerol 3-phosphate → CMP + H+ + Phosphatidylglycerophosphate (dioctadec-11-enoyl, n-C18:1) in the cytosol. Phosphatidylglycerol synthase (n-C18:1) (EC 2.7.8.5), encoded by WP_001572781.1 or A31A_RS12785 or A31A_RS10285.
- H2O + Phosphatidylglycerophosphate (dioctadec-11-enoyl, n-C18:1) → Phosphatidylglycerol (dioctadec-11-enoyl, n-C18:1) + phosphate in the cytosol. phosphatidylglycerol phosphate phosphatase (n-C18:1) (EC 3.1.3.27), encoded by (WP_000154044.1 or A31A_RS17345) or (A31A_RS13270 or WP_001256538.1).
- CDP-1,2-dioctadec-11-enoylglycerol + L-serine → CMP + H+ + phosphatidylserine (dioctadec-11-enoyl, n-C18:1) in the cytosol. Phosphatidylserine syntase (n-C18:1) (EC 2.7.8.8), encoded by A31A_RS06845.
- H+ + phosphatidylserine (dioctadec-11-enoyl, n-C18:1) → CO2 + phosphatidylethanolamine (dioctadec-11-enoyl, n-C18:1) in the cytosol. Phosphatidylserine decarboxylase (n-C18:1) (EC 4.1.1.65), encoded by A31A_RS20315.
- 1-octadec-11-enoyl-sn-glycerol 3-phosphate + H2O → Glycerol 3-phosphate + H+ + octadecenoate (n-C18:1) in the cytosol. Lysophospholipase L1 (2-acylglycerophosphotidate, n-C18:1) (EC 3.1.1.5), encoded by A31A_RS00710 or WP_000487654.1.
- fa4coa,Anteiso-C15:0 CoA Anteisopentadecanoyl-CoA + Glycerol 3-phosphate + H+ → 1-anteisopentadecanoyl-sn-glycerol 3-phosphate (12-methyl-tetradecanoyl, anteiso-C15) + CoA in the cytosol. anteisopentadecanoyl-glycerol-3-phosphate O-acyltransferase (EC 2.3.1.15), encoded by (WP_001272796.1 or A31A_RS20925) or (A31A_RS04545 and A31A_RS14090).
- 1-anteisopentadecanoyl-sn-glycerol 3-phosphate (12-methyl-tetradecanoyl, anteiso-C15) + fa4coa,Anteiso-C15:0 CoA Anteisopentadecanoyl-CoA → CoA + H+ + 1,2-dianteisopentadecanoyl-sn-glycerol 3-phosphate (12-methyl-tetradecanoyl, anteiso-C15) in the cytosol. anteisopentadecanoyl-1-acylglycerol-3-phosphate O-acyltransferase (EC 2.3.1.51), encoded by WP_000965722.1 or A31A_RS04735.
- CTP + H+ + 1,2-dianteisopentadecanoyl-sn-glycerol 3-phosphate (12-methyl-tetradecanoyl, anteiso-C15) → CDP-1,2-dianteisopentadecanoylglycerol (12-methyl-tetradecanoyl, anteiso-C15) + Diphosphate in the cytosol. anteisopentadecanoyl-phosphatidate cytidylyltransferase (EC 2.7.7.41), encoded by WP_000922446.1 or A31A_RS18310 or A31A_RS12780.
- CDP-1,2-dianteisopentadecanoylglycerol (12-methyl-tetradecanoyl, anteiso-C15) + Glycerol 3-phosphate → CMP + H+ + Phosphatidylglycerophosphate (12-methyl-tetradecanoyl, anteiso-C15) in the cytosol. anteisopentadecanoyl-CDPdiacylglycerolsn-glycerol-3-phosphate 3-phosphatidyltransferase (EC 2.7.8.5), encoded by WP_001572781.1 or A31A_RS12785 or A31A_RS10285.
- H2O + Phosphatidylglycerophosphate (12-methyl-tetradecanoyl, anteiso-C15) → Phosphatidylglycerol (12-methyl-tetradecanoyl, anteiso-C15) + phosphate in the cytosol. anteisopentadecanoyl-Phosphatidylglycerophosphate phosphohydrolase (EC 3.1.3.27), encoded by (A31A_RS17345 or WP_000154044.1) or (A31A_RS13270 or WP_001256538.1).
- CDP-1,2-dianteisopentadecanoylglycerol (12-methyl-tetradecanoyl, anteiso-C15) + L-serine → CMP + H+ + Phosphatidylserine (12-methyl-tetradecanoyl, anteiso-C15) in the cytosol. anteisopentadecanoyl-CDPdiacylglycerol-serine O-phosphatidyltransferase (EC 2.7.8.8), encoded by A31A_RS06845.
- H+ + Phosphatidylserine (12-methyl-tetradecanoyl, anteiso-C15) → CO2 + Phosphatidylethanolamine (12-methyl-tetradecanoyl, anteiso-C15) in the cytosol. anteisopentadecanoyl-phosphatidylserine decarboxylase (EC 4.1.1.65), encoded by A31A_RS20315.
- fa12coa,Anteiso-C17:0 CoA Anteisoheptadecanoyl-CoA + Glycerol 3-phosphate → 1-anteisoheptadecanoyl-sn-glycerol 3-phosphate (14-methyl-hexadecanoyl, anteiso-C17) + CoA in the cytosol. anteisoheptadecanoyl-glycerol-3-phosphate O-acyltransferase (EC 2.3.1.15), encoded by (A31A_RS20925 or WP_001272796.1) or (A31A_RS14090 and A31A_RS04545).
- 1-anteisoheptadecanoyl-sn-glycerol 3-phosphate (14-methyl-hexadecanoyl, anteiso-C17) + fa12coa,Anteiso-C17:0 CoA Anteisoheptadecanoyl-CoA → CoA + 1,2-dianteisoheptadecanoyl-sn-glycerol 3-phosphate (14-methyl-hexadecanoyl, anteiso-C17) in the cytosol. anteisoheptadecanoyl-1-acylglycerol-3-phosphate O-acyltransferase (EC 2.3.1.51), encoded by WP_000965722.1 or A31A_RS04735.
- CTP + H+ + 1,2-dianteisoheptadecanoyl-sn-glycerol 3-phosphate (14-methyl-hexadecanoyl, anteiso-C17) → CDP-1,2-dianteisoheptadecanoylglycerol (14-methyl-hexadecanoyl, anteiso-C17) + Diphosphate in the cytosol. anteisoheptadecanoyl-phosphatidate cytidylyltransferase (EC 2.7.7.41), encoded by WP_000922446.1 or A31A_RS18310 or A31A_RS12780.
- CDP-1,2-dianteisoheptadecanoylglycerol (14-methyl-hexadecanoyl, anteiso-C17) + Glycerol 3-phosphate → CMP + H+ + Phosphatidylglycerophosphate (14-methyl-hexadecanoyl, anteiso-C17) in the cytosol. anteisoheptadecanoyl-CDPdiacylglycerolsn-glycerol-3-phosphate 3-phosphatidyltransferase (EC 2.7.8.5), encoded by A31A_RS10285 or WP_001572781.1 or A31A_RS12785.
- H2O + Phosphatidylglycerophosphate (14-methyl-hexadecanoyl, anteiso-C17) → Phosphatidylglycerol (14-methyl-hexadecanoyl, anteiso-C17) + phosphate in the cytosol. anteisoheptadecanoyl-Phosphatidylglycerophosphate phosphohydrolase (EC 3.1.3.27), encoded by (A31A_RS17345 or WP_000154044.1) or (WP_001256538.1 or A31A_RS13270).
- CDP-1,2-dianteisoheptadecanoylglycerol (14-methyl-hexadecanoyl, anteiso-C17) + L-serine → CMP + H+ + Phosphatidylserine (14-methyl-hexadecanoyl, anteiso-C17) in the cytosol. anteisoheptadecanoyl-CDPdiacylglycerol-serine O-phosphatidyltransferase (EC 2.7.8.8), encoded by A31A_RS06845.
- H+ + Phosphatidylserine (14-methyl-hexadecanoyl, anteiso-C17) → CO2 + Phosphatidylethanolamine (14-methyl-hexadecanoyl, anteiso-C17) in the cytosol. anteisoheptadecanoyl-phosphatidylserine decarboxylase (EC 4.1.1.65), encoded by A31A_RS20315.

Subsystem: Glycerophospholipid metabolism